AGORA2 Escherichia coli KTE146: Inositol phosphate metabolism
Organism: Escherichia coli KTE146
9 reactions and 9 genes.

- H2O + 1-phosphatidyl-1D-myo-inositol 3,4-bisphosphate(5-) => 1-phosphatidyl-1D-myo-inositol 3-phosphate(3-) + phosphate in the cytosol. 1-Phosphatidyl-1D-Myo-Inositol-3, 4-Bisphosphate 4-Phosphohydrolase (EC 3.1.3.66), encoded by A311_RS22245. Rhea 17196; KEGG R07299.
- ATP + 1D-myo-inositol 1,4,5-trisphosphate(6-) => ADP + H+ + 1D-myo-inositol 1,3,4,5-tetrakisphosphate(8-) in the cytosol. Inositol-1, 4, 5-Trisphosphate 3-Kinase, encoded by A311_RS16575 or WP_001602106.1. MetaNetX MNXR101564.
- H2O + 1D-myo-inositol 1-phosphate(2-) => myo-inositol + phosphate in the cytosol. Myo-Inositol 1-Phosphatase (EC 3.1.3.25), encoded by A311_RS08455. Rhea 27673; KEGG R01185; MetaNetX MNXR101570.
- H2O + 1D-myo-Inositol 3,4-bisphosphate => 1D-myo-inositol 3-phosphate(2-) + phosphate in the cytosol. Inositol-3, 4-Bisphosphate 4-Phosphatase (EC 3.1.3.66), encoded by A311_RS22245. MetaNetX MNXR100776.
- H2O + 1D-myo-inositol 3-phosphate(2-) => myo-inositol + phosphate in the cytosol. Myo-Inositol 3-Phosphatase (EC 3.1.3.25), encoded by A311_RS08455. Rhea 30742; KEGG R01187; MetaNetX MNXR101574.
- H2O + 1D-myo-inositol 4-phosphate(2-) => myo-inositol + phosphate in the cytosol. Myo-Inositol 4-Phosphatase (EC 3.1.3.25), encoded by A311_RS08455. Rhea 30738; KEGG R01186; MetaNetX MNXR101579.
- H2O + myo-inositol hexakisphosphate(12-) <=> myo-inositol 1,3,4,5,6-pentakisphosphate(10-) + phosphate in the cytosol. myo-Inositol-hexakisphosphate 6-phosphohydrolase, encoded by WP_001601418.1 or A311_RS21530.
- H2O + 1-phosphatidyl-1D-myo-inositol 3,4,5-trisphosphate(7-) <=> phosphatidylinositol 4,5-bisphosphate + phosphate in the cytosol. Phosphatidylinositol-3,4,5-trisphosphate 3-phosphohydrolase, encoded by WP_001602776.1.
- ATP + 1-phosphatidyl-1D-myo-inositol 4-phosphate(3-) <=> ADP + H+ + phosphatidylinositol 4,5-bisphosphate in the cytosol. ATP:1-phosphatidyl-1D-myo-inositol-4-phosphate 5-phosphotransferase, encoded by WP_000818618.1 or WP_000193393.1.